# Cardiolipin Biosynthesis CL(13:0/i-13:0/17:0/a-21:0) (SMP0624357)

Organism: Rattus norvegicus
Category: Metabolite Pathway / Metabolic
Propagated by homology from SMP0197065

## Summary
Cardiolipin (CL) is an important component of the inner mitochondrial membrane where it constitutes about 20% of the total lipid composition. It is essential for the optimal function of numerous enzymes that are involved in mitochondrial energy metabolism (Wikipedia). Cardiolipin biosynthesis occurs mainly in the mitochondria, but there also exists an alternative synthesis route for CDP-diacylglycerol that takes place in the endoplasmic reticulum. This second route may supplement this pathway. All membrane-localized enzymes are coloured dark green in the image. First, dihydroxyacetone phosphate (or glycerone phosphate) from glycolysis is used by the cytosolic enzyme glycerol-3-phosphate dehydrogenase [NAD(+)] to synthesize sn-glycerol 3-phosphate. Second, the mitochondrial outer membrane enzyme glycerol-3-phosphate acyltransferase esterifies an acyl-group to the sn-1 position of sn-glycerol 3-phosphate to form 1-acyl-sn-glycerol 3-phosphate (lysophosphatidic acid or LPA). Third, the enzyme 1-acyl-sn-glycerol-3-phosphate acyltransferase converts LPA into phosphatidic acid (PA or 1,2-diacyl-sn-glycerol 3-phosphate) by esterifying an acyl-group to the sn-2 position of the glycerol backbone. PA is then transferred to the inner mitochondrial membrane to continue cardiolipin synthesis. Fourth, magnesium-dependent phosphatidate cytidylyltransferase catalyzes the conversion of PA into CDP-diacylglycerol. Fifth, CDP-diacylglycerol--glycerol-3-phosphate 3-phosphatidyltransferase synthesizes phosphatidylglycerophosphate (PGP). Sixth, phosphatidylglycerophosphatase and protein-tyrosine phosphatase dephosphorylates PGP to form phosphatidylglycerol (PG). Last, cardiolipin synthase catalyzes the synthesis of cardiolipin by transferring a phosphatidyl group from a second CDP-diacylglycerol to PG. It requires a divalent metal cation cofactor.

## References
PMID 15057822, PMID 22673903, PMID 15489334, PMID 15632090